A KEGG organism pathway
Organism: Corynebacterium sp. ATCC 6931 (Prokaryotes > Bacteria > Actinomycetota > Corynebacterium)
The steps and any description are KEGG's general ones. This genome's genes are matched to them by orthology.

[Reaction sequence 1]
(1) Pyruvate + Thiamin diphosphate => 2-(alpha-Hydroxyethyl)thiamine diphosphate. Pyruvate + Thiamin diphosphate <=> 2-(alpha-Hydroxyethyl)thiamine diphosphate + CO2 (R00014, EC 1.2.4.1). Catalysed by pyruvate dehydrogenase E1 component: aceE (DR71_379).
(2) 2-(alpha-Hydroxyethyl)thiamine diphosphate + Enzyme N6-(lipoyl)lysine <=> [Dihydrolipoyllysine-residue acetyltransferase] S-acetyldihydrolipoyllysine + Thiamin diphosphate (R03270, EC 1.2.4.1). Catalysed by pyruvate dehydrogenase E1 component: aceE.
(3) [Dihydrolipoyllysine-residue acetyltransferase] S-acetyldihydrolipoyllysine => Acetyl-CoA + Enzyme N6-(dihydrolipoyl)lysine. Acetyl-CoA + Enzyme N6-(dihydrolipoyl)lysine <=> CoA + [Dihydrolipoyllysine-residue acetyltransferase] S-acetyldihydrolipoyllysine (R02569, EC 2.3.1.12). Catalysed by pyruvate dehydrogenase E2 component (dihydrolipoyllysine-residue acetyltransferase): sucB (DR71_336).
  Alternative to steps 1-3: Pyruvate => Acetyl-CoA. Pyruvate + CoA + NAD+ <=> Acetyl-CoA + CO2 + NADH + H+ (R00209, EC 1.2.1.104). Catalysed by pyruvate dehydrogenase E1 component: aceE; dihydrolipoyl dehydrogenase: lpdA (DR71_1332); pyruvate dehydrogenase E2 component (dihydrolipoyllysine-residue acetyltransferase): sucB.
(4) Enzyme N6-(dihydrolipoyl)lysine <=> Enzyme N6-(lipoyl)lysine. Enzyme N6-(dihydrolipoyl)lysine + NAD+ <=> Enzyme N6-(lipoyl)lysine + NADH + H+ (R07618, EC 1.8.1.4). Catalysed by dihydrolipoyl dehydrogenase: lpdA.

[Reaction sequence 2]
(1) Octanoyl-[acp] => [Lipoyl-carrier protein E2]-N6-octanoyl-L-lysine. Octanoyl-[acp] + Lipoyl-carrier protein E2 <=> [Lipoyl-carrier protein E2]-N6-octanoyl-L-lysine + Acyl-carrier protein (R12427, EC 2.3.1.181). Catalysed by lipoyl(octanoyl) transferase: lipB (DR71_338).
(2) [Lipoyl-carrier protein E2]-N6-octanoyl-L-lysine => Enzyme N6-(dihydrolipoyl)lysine. [Lipoyl-carrier protein E2]-N6-octanoyl-L-lysine + [Fe-S] cluster scaffold protein carrying a [4Fe-4S]2+ cluster + 2 S-Adenosyl-L-methionine + 2 Reduced [2Fe-2S] ferredoxin + 8 H+ <=> Enzyme N6-(dihydrolipoyl)lysine + [Fe-S] cluster scaffold protein + 2 Hydrogen sulfide + 4 Fe2+ + 2 L-Methionine + 2 5'-Deoxyadenosine + 2 Oxidized [2Fe-2S] ferredoxin (R12423, EC 2.8.1.8). Catalysed by lipoyl synthase: lipA (DR71_339).
(3) From the substrate of step 1: Octanoyl-[acp] => [Glycine cleavage system H]-N6-octanoyl-L-lysine. Octanoyl-[acp] + Glycine cleavage system H <=> [Glycine cleavage system H]-N6-octanoyl-L-lysine + Acyl-carrier protein (R12428, EC 2.3.1.181). Catalysed by lipoyl(octanoyl) transferase: lipB.
(4) [Glycine cleavage system H]-N6-octanoyl-L-lysine => Dihydrolipoylprotein. [Glycine cleavage system H]-N6-octanoyl-L-lysine + [Fe-S] cluster scaffold protein carrying a [4Fe-4S]2+ cluster + 2 S-Adenosyl-L-methionine + 2 Reduced [2Fe-2S] ferredoxin + 8 H+ <=> Dihydrolipoylprotein + [Fe-S] cluster scaffold protein + 2 Hydrogen sulfide + 4 Fe2+ + 2 L-Methionine + 2 5'-Deoxyadenosine + 2 Oxidized [2Fe-2S] ferredoxin (R12424, EC 2.8.1.8). Catalysed by lipoyl synthase: lipA.

[Reaction sequence 3 (genes listed for only part of it)]
(1) Glycine + Lipoylprotein => [Protein]-S8-aminomethyldihydrolipoyllysine + CO2. Reaction R03425. No gene is listed for this step.
(2) [Protein]-S8-aminomethyldihydrolipoyllysine + Tetrahydrofolate <=> Dihydrolipoylprotein + 5,10-Methylenetetrahydrofolate + Ammonia (R04125, EC 2.1.2.10). Catalysed by glycine cleavage system T protein (aminomethyltransferase): gcvT (DR71_633).
(3) Dihydrolipoylprotein <=> Lipoylprotein. Dihydrolipoylprotein + NAD+ <=> Lipoylprotein + NADH + H+ (R03815, EC 1.8.1.4). Catalysed by dihydrolipoyl dehydrogenase: lpdA.
(4) From the substrate of step 2: Glycine + Tetrahydrofolate => Ammonia + 5,10-Methylenetetrahydrofolate. Glycine + Tetrahydrofolate + NAD+ <=> 5,10-Methylenetetrahydrofolate + Ammonia + CO2 + NADH + H+ (R01221, EC 1.4.1.27). Catalysed by dihydrolipoyl dehydrogenase: lpdA; glycine cleavage system T protein (aminomethyltransferase): gcvT.

[Further reactions]
  2-Oxoglutarate + Thiamin diphosphate => 3-Carboxy-1-hydroxypropyl-ThPP. 2-Oxoglutarate + Thiamin diphosphate <=> 3-Carboxy-1-hydroxypropyl-ThPP + CO2 (R00621, EC 1.2.4.2). Catalysed by multifunctional 2-oxoglutarate metabolism enzyme: sucA (DR71_1831).
  3-Carboxy-1-hydroxypropyl-ThPP + Enzyme N6-(lipoyl)lysine <=> [Dihydrolipoyllysine-residue succinyltransferase] S-succinyldihydrolipoyllysine + Thiamin diphosphate (R03316, EC 1.2.4.2). Catalysed by multifunctional 2-oxoglutarate metabolism enzyme: sucA.
  [Dihydrolipoyllysine-residue succinyltransferase] S-succinyldihydrolipoyllysine => Succinyl-CoA + Enzyme N6-(dihydrolipoyl)lysine. Succinyl-CoA + Enzyme N6-(dihydrolipoyl)lysine <=> CoA + [Dihydrolipoyllysine-residue succinyltransferase] S-succinyldihydrolipoyllysine (R02570, EC 2.3.1.61). Catalysed by multifunctional 2-oxoglutarate metabolism enzyme: sucA.
  (R)-Lipoate => Lipoyl-AMP. ATP + (R)-Lipoate <=> Diphosphate + Lipoyl-AMP (R07770, EC 6.3.1.20). Catalysed by lipoate---protein ligase: DR71_1741.
  Octanoic acid => [Lipoyl-carrier protein E2]-N6-octanoyl-L-lysine. ATP + Octanoic acid + Lipoyl-carrier protein E2 <=> [Lipoyl-carrier protein E2]-N6-octanoyl-L-lysine + AMP + Diphosphate (R12429, EC 6.3.1.20). Catalysed by lipoate---protein ligase: DR71_1741.
  (R)-Lipoate => Lipoylprotein. ATP + (R)-Lipoate + Glycine cleavage system H <=> Lipoylprotein + AMP + Diphosphate (R12433, EC 6.3.1.20). Catalysed by lipoate---protein ligase: DR71_1741.
  Dihydrolipoate => Dihydrolipoyl-AMP. ATP + Dihydrolipoate <=> Dihydrolipoyl-AMP + Diphosphate (R12434). Catalysed by lipoate---protein ligase: DR71_1741.
  (R)-Lipoate => Enzyme N6-(lipoyl)lysine. ATP + (R)-Lipoate + Lipoyl-carrier protein E2 <=> Enzyme N6-(lipoyl)lysine + AMP + Diphosphate (R12449, EC 6.3.1.20). Catalysed by lipoate---protein ligase: DR71_1741.

This pathway is Lipoic acid metabolism - Corynebacterium sp. ATCC 6931.
KEGG pathway coa00785
Class: Metabolism > Metabolism of cofactors and vitamins

[Modules complete in this genome]
  Pyruvate oxidation, pyruvate => acetyl-CoA (M00307)
  Lipoic acid biosynthesis, plants and bacteria, octanoyl-ACP => dihydrolipoyl-E2/H (M00881)
